One subsystem of blankName (saracardoso/Metabolic_Models), a genome-scale metabolic model of Homo sapiens: 33 reactions and 16 genes.

1. MAR01847, EC 3.1.6.2
   H2O + sulfoglycolithocholate -> glycolithocholate + H+ + sulfate  (cytosol)
   Genes: STS
   Evidence: PMID 1606923, 10049998 Closed in the default model.

2. MAR01848, EC 6.2.1.7
   AMP + choloyl-CoA + PPi <-> ATP + cholate + CoA  (endoplasmic reticulum)
   Genes: SLC27A5 or SLC27A2
   Evidence: PMID 10749848, 10884298, 438652

3. MAR01875
   cholate [extracellular] + GSH [cytosol] + HCO3- [cytosol] <-> cholate [cytosol] + GSH [extracellular] + HCO3- [extracellular]
   Genes: SLC7A9 or SLCO1A2 or SLCO1B3
   Evidence: PMID 11076394, 11076396, 14579113

4. MAR01876
   glycocholate [extracellular] + GSH [cytosol] + HCO3- [cytosol] <-> glycocholate [cytosol] + GSH [extracellular] + HCO3- [extracellular]
   Genes: SLC7A9 or SLCO1A2 or SLCO1B3
   Evidence: PMID 11076394, 11076396, 14579113

5. MAR01868
   ATP [cytosol] + glycocholate [cytosol] + H2O [cytosol] -> ADP [cytosol] + glycocholate [extracellular] + H+ [cytosol] + Pi [cytosol]
   Genes: ABCB11 or ABCC3 or ABCC4 or SLC51A or SLC51B or ABCC11
   Evidence: PMID 12663868, 17404808, 11076396 Closed in the default model.

6. MAR01862
   glycocholate [extracellular] + Na+ [extracellular] -> glycocholate [cytosol] + Na+ [cytosol]
   Genes: SLC10A1 or SLC10A2
   Evidence: PMID 15297262 Closed in the default model.

7. MAR01863
   glycocholate [extracellular] + 2 Na+ [extracellular] -> glycocholate [cytosol] + 2 Na+ [cytosol]
   Genes: SLC10A1 or SLC10A2
   Evidence: PMID 11076396, 11819755, 17404808, 6384004 Closed in the default model.

8. MAR01883
   glutathionyl-leukotriene C4 [cytosol] + glycocholate [extracellular] + HCO3- [cytosol] -> glutathionyl-leukotriene C4 [extracellular] + glycocholate [cytosol] + HCO3- [extracellular]
   Genes: SLC7A9 or SLCO1A2 or SLCO1B3
   Evidence: PMID 11076394, 11076396, 14579113 Closed in the default model.

9. MAR01877
   GSH [cytosol] + HCO3- [cytosol] + taurocholate [extracellular] <-> GSH [extracellular] + HCO3- [extracellular] + taurocholate [cytosol]
   Genes: SLC7A9 or SLCO1A2 or SLCO1B3
   Evidence: PMID 11076394, 11076396, 14579113

10. MAR01879
   GSH [cytosol] + HCO3- [cytosol] + taurochenodeoxycholate [extracellular] <-> GSH [extracellular] + HCO3- [extracellular] + taurochenodeoxycholate [cytosol]
   Genes: SLC7A9 or SLCO1A2 or SLCO1B3
   Evidence: PMID 11076394, 11076396, 14579113

11. MAR01887
   chenodiol [extracellular] + HCO3- [cytosol] + S-glutathionyl-2-4-dinitrobenzene [cytosol] <-> chenodiol [cytosol] + HCO3- [extracellular] + S-glutathionyl-2-4-dinitrobenzene [extracellular]
   Genes: SLC7A9 or SLCO1A2 or SLCO1B3
   Evidence: PMID 11076394, 11076396, 14579113

12. MAR01853
   ATP [cytosol] + chenodiol [cytosol] + H2O [cytosol] -> ADP [cytosol] + chenodiol [extracellular] + H+ [cytosol] + Pi [cytosol]
   Genes: ABCC2 or ABCC1
   Evidence: PMID 14716480, 15209530, 15297262 Closed in the default model.

13. MAR01864
   chenodiol [extracellular] + 2 Na+ [extracellular] -> chenodiol [cytosol] + 2 Na+ [cytosol]
   Genes: SLC10A1 or SLC10A2
   Evidence: PMID 11076396, 11819755, 17404808, 6384004 Closed in the default model.

14. MAR01886
   chenodiol [extracellular] + glutathionyl-leukotriene C4 [cytosol] + HCO3- [cytosol] -> chenodiol [cytosol] + glutathionyl-leukotriene C4 [extracellular] + HCO3- [extracellular]
   Genes: SLC7A9 or SLCO1A2 or SLCO1B3
   Evidence: PMID 11076394, 11076396, 14579113 Closed in the default model.

15. MAR01888
   chenodiol [extracellular] + HCO3- [cytosol] + S-glutathionyl-ethacrynic acid [cytosol] -> chenodiol [cytosol] + HCO3- [extracellular] + S-glutathionyl-ethacrynic acid [extracellular]
   Genes: SLC7A9 or SLCO1A2 or SLCO1B3
   Evidence: PMID 11076394, 11076396, 14579113 Closed in the default model.

16. MAR01872
   ATP [cytosol] + H2O [cytosol] + taurochenodeoxycholate [cytosol] -> ADP [cytosol] + H+ [cytosol] + Pi [cytosol] + taurochenodeoxycholate [extracellular]
   Genes: ABCB11 or ABCC1 or ABCC3 or ABCC4 or SLC51A or SLC51B
   Evidence: PMID 12663868, 17404808, 11076396 Closed in the default model.

17. MAR01866
   2 Na+ [extracellular] + taurochenodeoxycholate [extracellular] -> 2 Na+ [cytosol] + taurochenodeoxycholate [cytosol]
   Genes: SLC10A1 or SLC10A2
   Evidence: PMID 11076396, 11819755, 17404808, 6384004 Closed in the default model.

18. MAR01892
   glutathionyl-leukotriene C4 [cytosol] + HCO3- [cytosol] + taurochenodeoxycholate [extracellular] -> glutathionyl-leukotriene C4 [extracellular] + HCO3- [extracellular] + taurochenodeoxycholate [cytosol]
   Genes: SLC7A9 or SLCO1A2 or SLCO1B3
   Evidence: PMID 11076394, 11076396, 14579113 Closed in the default model.

19. MAR01893
   HCO3- [cytosol] + S-glutathionyl-2-4-dinitrobenzene [cytosol] + taurochenodeoxycholate [extracellular] -> HCO3- [extracellular] + S-glutathionyl-2-4-dinitrobenzene [extracellular] + taurochenodeoxycholate [cytosol]
   Genes: SLC7A9 or SLCO1A2 or SLCO1B3
   Evidence: PMID 11076394, 11076396, 14579113 Closed in the default model.

20. MAR01894
   HCO3- [cytosol] + S-glutathionyl-ethacrynic acid [cytosol] + taurochenodeoxycholate [extracellular] -> HCO3- [extracellular] + S-glutathionyl-ethacrynic acid [extracellular] + taurochenodeoxycholate [cytosol]
   Genes: SLC7A9 or SLCO1A2 or SLCO1B3
   Evidence: PMID 11076394, 11076396, 14579113 Closed in the default model.

21. MAR01870
   ATP [cytosol] + H2O [cytosol] + taurocholate [cytosol] -> ADP [cytosol] + H+ [cytosol] + Pi [cytosol] + taurocholate [extracellular]
   Genes: ABCB11 or ABCC3 or ABCC4 or SLC51A or SLC51B or ABCC11
   Evidence: PMID 12663868, 17404808, 11076396 Closed in the default model.

22. MAR01865
   2 Na+ [extracellular] + taurocholate [extracellular] -> 2 Na+ [cytosol] + taurocholate [cytosol]
   Genes: SLC10A1 or SLC10A2
   Evidence: PMID 11076396, 11819755, 17404808, 6384004 Closed in the default model.

23. MAR01889
   glutathionyl-leukotriene C4 [cytosol] + HCO3- [cytosol] + taurocholate [extracellular] -> glutathionyl-leukotriene C4 [extracellular] + HCO3- [extracellular] + taurocholate [cytosol]
   Genes: SLC7A9 or SLCO1A2 or SLCO1B3
   Evidence: PMID 11076394, 11076396, 14579113 Closed in the default model.

24. MAR01890
   HCO3- [cytosol] + S-glutathionyl-2-4-dinitrobenzene [cytosol] + taurocholate [extracellular] -> HCO3- [extracellular] + S-glutathionyl-2-4-dinitrobenzene [extracellular] + taurocholate [cytosol]
   Genes: SLC7A9 or SLCO1A2 or SLCO1B3
   Evidence: PMID 11076394, 11076396, 14579113 Closed in the default model.

25. MAR01891
   HCO3- [cytosol] + S-glutathionyl-ethacrynic acid [cytosol] + taurocholate [extracellular] -> HCO3- [extracellular] + S-glutathionyl-ethacrynic acid [extracellular] + taurocholate [cytosol]
   Genes: SLC7A9 or SLCO1A2 or SLCO1B3
   Evidence: PMID 11076394, 11076396, 14579113 Closed in the default model.

26. MAR01884
   glycocholate [extracellular] + HCO3- [cytosol] + S-glutathionyl-2-4-dinitrobenzene [cytosol] -> glycocholate [cytosol] + HCO3- [extracellular] + S-glutathionyl-2-4-dinitrobenzene [extracellular]
   Genes: SLC7A9 or SLCO1A2 or SLCO1B3
   Evidence: PMID 11076394, 11076396, 14579113 Closed in the default model.

27. MAR01885
   glycocholate [extracellular] + HCO3- [cytosol] + S-glutathionyl-ethacrynic acid [cytosol] -> glycocholate [cytosol] + HCO3- [extracellular] + S-glutathionyl-ethacrynic acid [extracellular]
   Genes: SLC7A9 or SLCO1A2 or SLCO1B3
   Evidence: PMID 11076394, 11076396, 14579113 Closed in the default model.

28. MAR01880
   cholate [extracellular] + glutathionyl-leukotriene C4 [cytosol] + HCO3- [cytosol] -> cholate [cytosol] + glutathionyl-leukotriene C4 [extracellular] + HCO3- [extracellular]
   Genes: SLC7A9 or SLCO1A2 or SLCO1B3
   Evidence: PMID 11076394, 11076396, 14579113 Closed in the default model.

29. MAR01881
   cholate [extracellular] + HCO3- [cytosol] + S-glutathionyl-2-4-dinitrobenzene [cytosol] -> cholate [cytosol] + HCO3- [extracellular] + S-glutathionyl-2-4-dinitrobenzene [extracellular]
   Genes: SLC7A9 or SLCO1A2 or SLCO1B3
   Evidence: PMID 11076394, 11076396, 14579113 Closed in the default model.

30. MAR01882
   cholate [extracellular] + HCO3- [cytosol] + S-glutathionyl-ethacrynic acid [cytosol] -> cholate [cytosol] + HCO3- [extracellular] + S-glutathionyl-ethacrynic acid [extracellular]
   Genes: SLC7A9 or SLCO1A2 or SLCO1B3
   Evidence: PMID 11076394, 11076396, 14579113 Closed in the default model.

31. MAR01896
   ATP [cytosol] + bilirubin-bisglucuronoside [cytosol] + H2O [cytosol] -> ADP [cytosol] + bilirubin-bisglucuronoside [extracellular] + H+ [cytosol] + Pi [cytosol]
   Genes: ABCC2 or ABCC1 or ABCC3
   Evidence: PMID 16983557, 16847695 Closed in the default model.

32. MAR01867
   glycochenodeoxycholate [extracellular] + 2 Na+ [extracellular] -> glycochenodeoxycholate [cytosol] + 2 Na+ [cytosol]
   Genes: SLC10A1 or SLC10A2
   Evidence: PMID 11076396, 11819755, 17404808, 6384004 Closed in the default model.

33. MAR01874
   ATP [cytosol] + glycochenodeoxycholate [cytosol] + H2O [cytosol] -> ADP [cytosol] + glycochenodeoxycholate [extracellular] + H+ [cytosol] + Pi [cytosol]
   Genes: ABCB11 or ABCC3 or ABCC4 or SLC51A or SLC51B
   Evidence: PMID 12663868, 17404808, 11076396 Closed in the default model.

Genes: STS, SLC27A5, SLC27A2, ABCC2, ABCC1, SLC10A1, SLC10A2, ABCB11, ABCC3, ABCC4, SLC51A, SLC51B, ABCC11, SLC7A9, SLCO1A2, SLCO1B3

Subsystem: Bile acid recycling